One subsystem of EMBL GEMs Acinetobacter baumannii AB030, a genome-scale metabolic model of Acinetobacter baumannii AB030: 83 reactions and 69 genes.
The model file names no subsystems; reactions are grouped by the subsystem or pathway that their identifiers have in BiGG, VMH, KEGG or MetaCyc, so a group may be only a fragment of its pathway.

reaction | equation | compartment | EC | gene rule | PMID
2-dehydro-D-gluconate reductase (NADH) | H+ + NADH + 2-Dehydro-D-gluconate => D-Gluconate + NAD+ | cytosol | - | WP_000758325.1 | -
5-dehydro-D-gluconate reductase | 5-Dehydro-D-gluconate + H+ + NADPH <=> D-Gluconate + NADP+ | cytosol | 1.1.1.69 | WP_024437479.1 | -
Gluconokinase | ATP + D-Gluconate => 6-Phospho-D-gluconate + ADP + H+ | cytosol | 2.7.1.12 | FQU82_RS02965 [WP_001978744_1] | -
2-dehydro-D-gluconate reductase (NADPH) | H+ + NADPH + 2-Dehydro-D-gluconate => D-Gluconate + NADP+ | cytosol | 1.1.1.215 | WP_000758325.1 | -
2hh24dd hydratase | H2O + 2-Hydroxyhepta-2-4-dienedioate => 2,4-Dihydroxyhept-2-enedioate | cytosol | - | WP_002047348.1 | -
2,4-dihydroxyhept-2-ene-1,7-dioic acid aldolase | 2,4-Dihydroxyhept-2-enedioate => Pyruvate + Succinic semialdehyde | cytosol | 4.1.2.52 | WP_002047249.1 | -
Methylisocitrate lyase | Methylisocitrate <=> Pyruvate + Succinate | cytosol | 4.1.3.30 | WP_017725591.1 | -
Propanoyl-CoA: succinate CoA-transferase | Propanoyl-CoA + Succinate => Propionate (n-C3:0) + Succinyl-CoA | cytosol | 2.8.3.1 | WP_000059344.1 | -
Acetate-CoA ligase (ADP-forming) | ATP + CoA + Propionate (n-C3:0) => ADP + Phosphate + Propanoyl-CoA | cytosol | 6.2.1.13 | WP_001002965.1 | -
2-methylcitrate synthase | H2O + Oxaloacetate + Propanoyl-CoA => 2-Methylcitrate + CoA + H+ | cytosol | 2.3.3.5 | prpC [WP_000097514_1] | -
2-methylcitrate dehydratase | 2-Methylcitrate => Cis-2-Methylaconitate + H2O | cytosol | 4.2.1.79 | - | -
2-methylisocitrate dehydratase | Cis-2-Methylaconitate + H2O <=> Methylisocitrate | cytosol | 4.2.1.99 | FQU82_RS12415 [WP_000888596_1] or WP_001093585.1 | -
Phosphate acetyltransferase | Phosphate + Propanoyl-CoA => CoA + Propanoyl phosphate | cytosol | 2.3.1.8 | WP_001092292.1 | -
Propionate kinase | ADP + Propanoyl phosphate <=> ATP + Propionate (n-C3:0) | cytosol | 2.7.2.15 | FQU82_RS02945 [WP_000236000_1] or WP_001064763.1 | -
Methylmalonyl-CoA mutase | Succinyl-CoA => (R)-Methylmalonyl-CoA | cytosol | 5.4.99.2 | WP_001058262.1 | -
Methylmalonyl-CoA epimerase | (R)-Methylmalonyl-CoA <=> (S)-Methylmalonyl-CoA | cytosol | 5.1.99.1 | WP_000205325.1 | -
Methylmalonyl-CoA decarboxylase | H+ + (S)-Methylmalonyl-CoA => CO2 + Propanoyl-CoA | cytosol | 4.1.1.9 | - | -
Arabinose-5-phosphate isomerase | D-Ribulose 5-phosphate <=> D-Arabinose 5-phosphate | cytosol | 5.3.1.13 | WP_001133556.1 | -
Alpha-amylase (periplasm) | 1,4-alpha-D-glucan => Maltohexaose | periplasm | - | - | -
N-acetylmuramate 6-phosphate hydrolase | N-acetylmuramate 6-phosphate + H2O => N-Acetyl-D-glucosamine 6-phosphate + D-Lactate | cytosol | 4.2.1.126 | - | -
N-acetylmannosamine 6-phosphate epimerase | N-Acetyl-D-mannosamine 6-phosphate <=> N-Acetyl-D-glucosamine 6-phosphate | cytosol | 5.1.3.9 | - | -
N-Acetylneuraminate lyase | N-Acetylneuraminate => N-Acetyl-D-mannosamine + Pyruvate | cytosol | 4.1.3.3 | - | -
N-acetyl-D-mannosamine kinase | N-Acetyl-D-mannosamine + ATP => N-Acetyl-D-mannosamine 6-phosphate + ADP + H+ | cytosol | 2.7.1.60 | - | -
Alcohol dehydrogenase (methanol) | Methanol + NAD+ <=> Formaldehyde + H+ + NADH | cytosol | 1.1.1.244 | WP_000017876.1 or WP_000997200.1 | -
Alcohol dehydrogenase (glycerol) | D-Glyceraldehyde + H+ + NADH <=> Glycerol + NAD+ | cytosol | 1.1.1.72 | WP_000842124.1 or mdh [WP_000874704_1] | -
Glycerol kinase | ATP + Glycerol => ADP + Glycerol 3-phosphate + H+ | cytosol | 2.7.1.30 | WP_000063780.1 | -
Glycerol-3-phosphate dehydrogenase (NADP) | Glycerol 3-phosphate + NADP+ <=> Dihydroxyacetone phosphate + H+ + NADPH | cytosol | 1.1.1.94 | FQU82_RS13145 [WP_000807316_1] | -
Glycerol-3-phosphatase | Glycerol 3-phosphate + H2O => Glycerol + Phosphate | cytosol | 3.1.3.21 | WP_000210522.1 or WP_000216413.1 | -
Alcohol dehydrogenase (butanol) | NAD+ + Butanol <=> Butanal + H+ + NADH | cytosol | 1.1.1, 1.1.1.- | WP_000017876.1 or mdh [WP_000874704_1] | -
Aldehyde dehydrogenase (butanal, NAD) | Butanal + H2O + NAD+ => Butyrate (n-C4:0) + 2 H+ + NADH | cytosol | - | WP_024433870.1 | -
Aldehyde dehydrogenase (phenylacetaldehyde, NAD) | H2O + NAD+ + Phenylacetaldehyde <=> 2 H+ + NADH + Phenylacetic acid | cytosol | 1.2.1.5 | WP_024433870.1 | -
Phenylacetate-CoA ligase | ATP + CoA + Phenylacetic acid => AMP + Phenylacetyl-CoA + Diphosphate | cytosol | 6.2.1.30 | WP_000377856.1 | -
Ring 1,2-phenylacetyl-CoA epoxidase (NADPH) | H+ + NADPH + O2 + Phenylacetyl-CoA => H2O + NADP+ + Ring 1,2-epoxyphenylacetyl-CoA | cytosol | - | WP_000077467.1 and paaB [WP_000389648_1] and paaA [WP_000431128_1] and paaC [WP_001016793_1] and paaD [WP_001177938_1] | -
Ring 1,2-epoxyphenylacetyl-CoA isomerase (oxepin-CoA forming) | Ring 1,2-epoxyphenylacetyl-CoA <=> 2-oxepin-2(3H)-ylideneacetyl-CoA | cytosol | - | WP_000386291.1 | -
Oxepin-CoA hydrolase/ 3-oxo-5,6-dehydrosuberyl-CoA semialdehyde dehydrogenase (NADP+) | 2-oxepin-2(3H)-ylideneacetyl-CoA + 2 H2O + NADP+ => 3-oxo-5,6-dehydrosuberyl-CoA + 2 H+ + NADPH | cytosol | - | WP_024437432.1 | -
3-oxo-5,6-dehydrosuberyl-CoA thiolase | 3-oxo-5,6-dehydrosuberyl-CoA + CoA => 2,3-dehydroadipyl-CoA + Acetyl-CoA | cytosol | 2.3.1.223 | WP_000386291.1 and WP_000390392.1 | -
2,3-dehydroadipyl-CoA hydratase | 2,3-dehydroadipyl-CoA + H2O <=> (3S)-3-Hydroxyadipyl-CoA | cytosol | 4.2.1.17 | WP_001156953.1 | -
3-hydroxyadipyl-CoA dehydrogenase (NAD+) | (3S)-3-Hydroxyadipyl-CoA + NAD+ <=> H+ + NADH + 3-Oxoadipyl-CoA | cytosol | 1.1.1.35 | WP_000130569.1 | -
Aldehyde dehydrogenase (propanal, NADP) | H2O + NADP+ + Propanal => 2 H+ + NADPH + Propionate (n-C3:0) | cytosol | - | WP_001269055.1 | -
L-fucose isomerase | D Arabinose <=> D-Ribulose | cytosol | 5.3.1.3 | WP_001083263.1 | -
3,5-cyclic-nucleotide phosphodiesterase | H2O + Cyclic diguanosine monophosphate => H+ + 5-Phosphoguanylyl(3->5)guanosine | cytosol | - | WP_000089271.1 or WP_000107125.1 or WP_000510211.1 | -
Diacetylchitobiose-6-phosphate hydrolase | Diacetylchitobiose-6-phosphate + H2O => N-Acetyl-D-glucosamine + N-Acetyl-D-glucosamine 6-phosphate | cytosol | - | - | -
Beta-fructofuranosidase | H2O + Sucrose 6-phosphate => D-Fructose + D-Glucose 6-phosphate | cytosol | 3.2.1.26 | - | -
Hexokinase (D-fructose:ATP) | ATP + D-Fructose => ADP + D-Fructose 6-phosphate + H+ | cytosol | 2.7.1.4 | - | -
D-fructose 6-phosphate phosphatase | D-Fructose 6-phosphate + H2O => D-Fructose + Phosphate | cytosol | - | WP_000216413.1 | -
Xylose isomerase | D-Glucose <=> D-Fructose | cytosol | 5.3.1.5 | - | -
Alpha,alpha-trehalose-phosphate synthase (UDP-forming) | D-Glucose 6-phosphate + UDPglucose => H+ + Alpha,alpha'-Trehalose 6-phosphate + UDP | cytosol | 2.4.1.15 | FQU82_RS04180 [WP_000040106_1] | -
Trehalose-phosphatase | H2O + Alpha,alpha'-Trehalose 6-phosphate => Phosphate + Trehalose | cytosol | 3.1.3.12 | FQU82_RS04180 [WP_000040106_1] or WP_001064763.1 | -
Alpha,alpha-trehalase | H2O + Trehalose => 2 D-Glucose | cytosol | 3.2.1.28 | - | -
Formyl-CoA Transferase | Formyl-CoA + Oxalate <=> Formate + Oxalyl-CoA | cytosol | 2.8.3.16 | WP_000501122.1 | -
Fructose-1-phosphate kinase | ATP + D-Fructose 1-phosphate => ADP + D-Fructose 1,6-bisphosphate + H+ | cytosol | 2.7.1.56 | WP_001062807.1 | -
Glycerol-2-phosphate phosphatase | Glycerol 2-phosphate + H2O => Glycerol + Phosphate | cytosol | 3.1.3.19 | FQU82_RS17300 [WP_000433617_1] | -
Galactarate dehydratase | D-Galactarate => 5-Dehydro-4-deoxy-D-glucarate + H2O | cytosol | 4.2.1.42 | WP_024437384.1 | -
5-dehydro-4-deoxyglucarate aldolase | 5-Dehydro-4-deoxy-D-glucarate => 2-Hydroxy-3-oxopropanoate + Pyruvate | cytosol | 4.1.2.20 | - | -
Hydroxypyruvate isomerase | Hydroxypyruvate <=> 2-Hydroxy-3-oxopropanoate | cytosol | 5.3.1.22 | FQU82_RS03265 [WP_000532984_1] | -
Tartronate semialdehyde reductase | 2-Hydroxy-3-oxopropanoate + H+ + NADH <=> (R)-Glycerate + NAD+ | cytosol | 1.1.1.60 | WP_001008357.1 or WP_024437583.1 | -
Hydroxypyruvate reductase (NADH) | H+ + Hydroxypyruvate + NADH => (R)-Glycerate + NAD+ | cytosol | 1.1.1.81 | WP_000758325.1 | -
Hydroxypyruvate reductase (NADPH) | H+ + Hydroxypyruvate + NADPH => (R)-Glycerate + NADP+ | cytosol | 1.1.1.81 | WP_000758325.1 | -
Lactaldehyde dehydrogenase | H2O + L-Lactaldehyde + NAD+ => 2 H+ + L-Lactate + NADH | cytosol | 1.2.1.22 | WP_000842124.1 or WP_001269055.1 or WP_024433870.1 | -
Lacaldehyde reductase (S-propane-1,2-diol forming) | H+ + L-Lactaldehyde + NADH <=> (S)-Propane-1,2-diol + NAD+ | cytosol | 1.1.1.77 | FQU82_RS15565 [WP_001118410_1] | -
Malate decarboxylating oxidoreductase (decarboxylating) | D-Malate + NAD+ => CO2 + NADH + Pyruvate | cytosol | 1.1.1.83 | WP_001129667.1 | -
2-oxopent-4-enoate hydratase | H2O + 2-Oxopent-4-enoate => 4-Hydroxy-2-oxopentanoate | cytosol | 4.2.1.80 | WP_002047348.1 | -
4-hydroxy-2-oxopentanoate aldolase | 4-Hydroxy-2-oxopentanoate => Acetaldehyde + Pyruvate | cytosol | 4.1.3.39 | - | -
Aldehyde dehydrogenase (acetaldehyde, NAD) | Acetaldehyde + H2O + NAD+ => Acetate + 2 H+ + NADH | cytosol | 1.2.1.5 | WP_000123064.1 or FQU82_RS02970 [WP_001072702_1] or WP_001269055.1 or WP_024433870.1 or WP_024437179.1 or WP_024437587.1 | -
Aldehyde dehydrogenase (acetaldehyde, NADP) | Acetaldehyde + H2O + NADP+ => Acetate + 2 H+ + NADPH | cytosol | 1.2.1.5 | WP_001269055.1 | -
Phosphoglycolate phosphatase | 2-Phosphoglycolate + H2O => Glycolate + Phosphate | cytosol | 3.1.3.18 | FQU82_RS02485 [WP_000054127_1] or WP_000109463.1 or WP_000414388.1 | -
Phosphomannomutase | D-Mannose 1-phosphate <=> D-Mannose 6-phosphate | cytosol | 5.4.2.8 | WP_001102850.1 or WP_042791544.1 | -
Mannose 6-phosphate phosphatase | H2O + D-Mannose 6-phosphate => D-Mannose + Phosphate | cytosol | - | WP_000216413.1 | -
Hexokinase (D-mannose:ATP) | ATP + D-Mannose => ADP + H+ + D-Mannose 6-phosphate | cytosol | 2.7.1.7 | - | -
Ribose 5-phosphate phosphatase | H2O + Alpha-D-Ribose 5-phosphate => Phosphate + D-Ribose | cytosol | - | WP_000216413.1 | -
Taurine dioxygenase | 2-Oxoglutarate + O2 + Taurine => Aminoacetaldehyde + CO2 + H+ + Sulfite + Succinate | cytosol | 1.14.11.17 | WP_001099243.1 | -
Alpha,alpha-trehalase (periplasm) | H2O + Trehalose => 2 D-Glucose | periplasm | 3.2.1.28 | - | -
UDPglucose 4-epimerase | UDPglucose <=> UDPgalactose | cytosol | 5.1.3.2 | WP_000471755.1 or WP_001039370.1 or WP_001062924.1 or WP_024437320.1 or WP_024437585.1 | -
3-methyl-2-oxobutanoate dehydrogenase (ferredoxin) | 3-Methyl-2-oxobutanoate + CoA + Ferredoxin (oxidized form 4:2) <=> CO2 + H+ + Isobutyryl-CoA + Ferredoxin (reduced form 4:2) | cytosol | - | - | -
Amylomaltase (maltopentaose) | Maltose + Maltopentaose => D-Glucose + Maltohexaose | cytosol | 2.4.1.25 | - | -
Maltodextrin phosphorylase (maltohexaose) | Maltohexaose + Phosphate <=> D-Glucose 1-phosphate + Maltopentaose | cytosol | 2.4.1.1 | - | -
Maltodextrin phosphorylase (maltopentaose) | Maltopentaose + Phosphate <=> D-Glucose 1-phosphate + Maltotetraose | cytosol | 2.4.1.1 | - | -
Maltodextrin glucosidase (maltotetraose) | H2O + Maltotetraose => D-Glucose + Maltotriose | cytosol | - | - | -
Maltodextrin glucosidase (maltotriose) | H2O + Maltotriose => D-Glucose + Maltose | cytosol | 3.2.1.20 | - | -
Gamma-glutamyl-gamma aminobutyric acid dehydrogenase | Gamma-glutamyl-gamma-butyraldehyde + H2O + NADP+ <=> Gamma-glutamyl-gamma aminobutyric acid + 2 H+ + NADPH | cytosol | 1.2.1.- | WP_024433870.1 | -
Gamma-glutamyl-gamma-aminobutyric acid hydrolase | Gamma-glutamyl-gamma aminobutyric acid + H2O => 4-Aminobutanoate + L-Glutamate | cytosol | 3.5.1.94 | - | -
Gamma glutamyl putrescine synthase | ATP + L-Glutamate + Putrescine => ADP + Gamma-glutamyl-putrescine + H+ + Phosphate | cytosol | 6.3.1.11 | WP_000105619.1 | -
Gamma glutamyl putrescine oxidase | Gamma-glutamyl-putrescine + H2O + O2 => Gamma-glutamyl-gamma-butyraldehyde + Hydrogen peroxide + Ammonium | cytosol | - | WP_000691965.1 | -

Genes: WP_000758325.1, WP_002047348.1, WP_024437479.1, WP_001133556.1, WP_001002965.1, WP_000017876.1, WP_000997200.1, WP_000842124.1, mdh, WP_024433870.1, WP_000123064.1, FQU82_RS02970, WP_001269055.1, WP_024437179.1, WP_024437587.1, WP_001083263.1, WP_000089271.1, WP_000107125.1, WP_000510211.1, WP_001156953.1, WP_002047249.1, WP_000216413.1, WP_000501122.1, WP_001062807.1, FQU82_RS17300, FQU82_RS13145, WP_000210522.1, WP_024437384.1, WP_000691965.1, WP_000105619.1, WP_000063780.1, FQU82_RS02965, WP_000130569.1, FQU82_RS03265, FQU82_RS15565, WP_001129667.1, WP_017725591.1, prpC, FQU82_RS12415, WP_001093585.1, WP_000205325.1, WP_001058262.1, WP_024437432.1, WP_000386291.1, WP_000390392.1, WP_000077467.1, paaB, paaA, paaC, paaD, WP_000377856.1, FQU82_RS02485, WP_000109463.1, WP_000414388.1, WP_001102850.1, WP_042791544.1, FQU82_RS02945, WP_001064763.1, WP_000059344.1, WP_001092292.1, WP_001099243.1, FQU82_RS04180, WP_001008357.1, WP_024437583.1, WP_000471755.1, WP_001039370.1, WP_001062924.1, WP_024437320.1, WP_024437585.1

Subsystem: Alternate Carbon Metabolism